Glycerophospholipid metabolism in an organism or community that the file does not name
Subsystem of S98_minglc_871_04-11-2021 (andreas-wagner-uzh/community-assembly-2022), a genome-scale metabolic model of an organism or community that the file does not name. It holds 3 reactions.
The model file names no subsystems; reactions are grouped by the subsystem or pathway that their identifiers have in BiGG, VMH, KEGG or MetaCyc, so a group may be only a fragment of its pathway.

reaction | equation | compartment | EC | gene rule | PMID
R00846: sn-Glycerol-3-phosphate:oxygen 2-oxidoreductase | O2 + Glycerol-3-phosphate ⇌ H2O2 + Glycerone-phosphate | cytosol | - | - | -
R00842: sn-Glycerol-3-phosphate:NAD+ 2-oxidoreductase | NAD + Glycerol-3-phosphate ⇌ NADH + H+ + Glycerone-phosphate | cytosol | - | - | -
R01023: Acetyl-CoA:choline O-acetyltransferase | Acetyl-CoA + chol → CoA + Acetylcholine | cytosol | - | - | -